Pathway: Microbial metabolism in diverse environments - Pantherophis guttatus (corn snake)
KEGG pathway pgut01120
Organism: Pantherophis guttatus (corn snake) (Eukaryotes > Animals > Reptiles > Squamata)
Derived from the reference map by orthology, which does not show that the pathway is active here.
Class: Pathway map

Pentose phosphate pathway (Pentose phosphate cycle) (module M00004, complete in this genome):
1) beta-D-Glucose 6-phosphate <=> D-Glucono-1,5-lactone 6-phosphate. beta-D-Glucose 6-phosphate + NADP+ <=> D-Glucono-1,5-lactone 6-phosphate + NADPH + H+ (R02736, EC 1.1.1.363, 1.1.1.49). Catalysed by glucose-6-phosphate 1-dehydrogenase: G6PD (117675543). Alternatively: beta-D-Glucose 6-phosphate + NAD+ <=> D-Glucono-1,5-lactone 6-phosphate + NADH + H+ (R10907, EC 1.1.1.363). Catalysed by glucose-6-phosphate 1-dehydrogenase: G6PD.
2) D-Glucono-1,5-lactone 6-phosphate <=> 6-Phospho-D-gluconate. D-Glucono-1,5-lactone 6-phosphate + H2O <=> 6-Phospho-D-gluconate (R02035, EC 3.1.1.31). Catalysed by 6-phosphogluconolactonase: PGLS (117666607).
3) 6-Phospho-D-gluconate <=> D-Ribulose 5-phosphate. 6-Phospho-D-gluconate + NADP+ <=> D-Ribulose 5-phosphate + CO2 + NADPH + H+ (R01528, EC 1.1.1.44). Catalysed by 6-phosphogluconate dehydrogenase: PGD (117678116). Alternatively: 6-Phospho-D-gluconate + NAD+ <=> D-Ribulose 5-phosphate + CO2 + NADH + H+ (R10221, EC 1.1.1.343). Catalysed by 6-phosphogluconate dehydrogenase: PGD.
4) D-Ribulose 5-phosphate <=> D-Xylulose 5-phosphate (R01529, EC 5.1.3.1). Catalysed by ribulose-phosphate 3-epimerase: RPE (117674301).
5) From the product of step 3: D-Ribulose 5-phosphate <=> D-Ribose 5-phosphate. D-Ribose 5-phosphate <=> D-Ribulose 5-phosphate (R01056, EC 5.3.1.6). Catalysed by ribose 5-phosphate isomerase A: RPIA (117664791).
6) D-Ribose 5-phosphate + D-Xylulose 5-phosphate <=> Sedoheptulose 7-phosphate + D-Glyceraldehyde 3-phosphate. Sedoheptulose 7-phosphate + D-Glyceraldehyde 3-phosphate <=> D-Ribose 5-phosphate + D-Xylulose 5-phosphate (R01641, EC 2.2.1.1). Catalysed by transketolase: TKTL1 (117675521), TKT (117677201).
7) Sedoheptulose 7-phosphate + D-Glyceraldehyde 3-phosphate <=> D-Erythrose 4-phosphate + D-Fructose 6-phosphate (R08575, EC 2.2.1.2). Catalysed by transaldolase: TALDO1 (117665190).
8) D-Erythrose 4-phosphate + D-Xylulose 5-phosphate <=> D-Fructose 6-phosphate + D-Glyceraldehyde 3-phosphate. D-Fructose 6-phosphate + D-Glyceraldehyde 3-phosphate <=> D-Erythrose 4-phosphate + D-Xylulose 5-phosphate (R01067, EC 2.2.1.1). Catalysed by transketolase: TKTL1, TKT.
9) D-Fructose 6-phosphate <=> alpha-D-Glucose 6-phosphate. alpha-D-Glucose 6-phosphate <=> D-Fructose 6-phosphate (R13199, EC 5.3.1.9). Catalysed by glucose-6-phosphate isomerase: GPI (117670439).
10) alpha-D-Glucose 6-phosphate <=> beta-D-Glucose 6-phosphate (R02739, EC 5.3.1.9). Catalysed by glucose-6-phosphate isomerase: GPI.

Reductive pentose phosphate cycle (Calvin cycle) (module M00165, partly present):
1) CO2 + D-Ribulose 1,5-bisphosphate <=> 3-Phospho-D-glycerate. Reaction R00024. No gene is listed for this step.
2) 3-Phospho-D-glycerate <=> 3-Phospho-D-glyceroyl phosphate. ATP + 3-Phospho-D-glycerate <=> ADP + 3-Phospho-D-glyceroyl phosphate (R01512, EC 2.7.2.3). Catalysed by phosphoglycerate kinase: PGK1 (117676022).
3) 3-Phospho-D-glyceroyl phosphate <=> D-Glyceraldehyde 3-phosphate. D-Glyceraldehyde 3-phosphate + Orthophosphate + NAD+ <=> 3-Phospho-D-glyceroyl phosphate + NADH + H+ (R01061, EC 1.2.1.12). Catalysed by glyceraldehyde 3-phosphate dehydrogenase (phosphorylating): GAPDH (117661795).
4) D-Glyceraldehyde 3-phosphate <=> Glycerone phosphate (R01015, EC 5.3.1.1). Catalysed by triosephosphate isomerase (TIM): TPI1 (117661822).
5) D-Glyceraldehyde 3-phosphate + Glycerone phosphate <=> D-Fructose 1,6-bisphosphate. D-Fructose 1,6-bisphosphate <=> Glycerone phosphate + D-Glyceraldehyde 3-phosphate (R01068, EC 4.1.2.13). Catalysed by fructose-bisphosphate aldolase, class I: ALDOB (117661599), ALDOA (117666752), ALDOC (117669798).
6) D-Fructose 1,6-bisphosphate <=> D-Fructose 6-phosphate. D-Fructose 1,6-bisphosphate + H2O <=> D-Fructose 6-phosphate + Orthophosphate (R00762, EC 3.1.3.11). Catalysed by fructose-1,6-bisphosphatase I: 117661373, FBP1 (117661374).
7) D-Fructose 6-phosphate + D-Glyceraldehyde 3-phosphate <=> D-Erythrose 4-phosphate + D-Xylulose 5-phosphate. Reaction R01067 (TKTL1, TKT), as in step 8 of module M00004.
8) D-Erythrose 4-phosphate + Glycerone phosphate <=> Sedoheptulose 1,7-bisphosphate. Sedoheptulose 1,7-bisphosphate <=> Glycerone phosphate + D-Erythrose 4-phosphate (R01829, EC 4.1.2.13). Catalysed by fructose-bisphosphate aldolase, class I: ALDOB, ALDOA, ALDOC.
9) From the product of step 7: D-Erythrose 4-phosphate + D-Fructose 6-phosphate <=> Sedoheptulose 7-phosphate + D-Glyceraldehyde 3-phosphate. Reaction R08575 (TALDO1), as in step 7 of module M00004.
10) From the product of step 8: Sedoheptulose 1,7-bisphosphate <=> Sedoheptulose 7-phosphate. Reaction R01845. No gene is listed for this step.
11) Sedoheptulose 7-phosphate + D-Glyceraldehyde 3-phosphate <=> D-Ribose 5-phosphate + D-Xylulose 5-phosphate. Reaction R01641 (TKTL1, TKT), as in step 6 of module M00004.
12) D-Ribose 5-phosphate <=> D-Ribulose 5-phosphate. Reaction R01056 (RPIA), as in step 5 of module M00004.
13) From the product of step 11: D-Xylulose 5-phosphate <=> D-Ribulose 5-phosphate. Reaction R01529 (RPE), as in step 4 of module M00004.
14) D-Ribulose 5-phosphate <=> D-Ribulose 1,5-bisphosphate. Reaction R01523. No gene is listed for this step.

Further reactions:
  Acetyl-CoA <=> Malonyl-CoA. ATP + Acetyl-CoA + HCO3- <=> ADP + Orthophosphate + Malonyl-CoA (R00742, EC 6.4.1.2). Catalysed by acetyl-CoA carboxylase / biotin carboxylase 2: 117672279, ACACB (132708916); acetyl-CoA carboxylase / biotin carboxylase 1: ACACA (117675705).
  3-Hydroxypropionyl-CoA <=> Propenoyl-CoA. 3-Hydroxypropionyl-CoA <=> Propenoyl-CoA + H2O (R03045, EC 4.2.1.17). Catalysed by enoyl-CoA hydratase: ECHS1 (117657770); enoyl-CoA hydratase / 3-hydroxyacyl-CoA dehydrogenase / 3,2-trans-enoyl-CoA isomerase: EHHADH (117678501); enoyl-CoA hydratase / long-chain 3-hydroxyacyl-CoA dehydrogenase: HADHA (117667656).
  Propanoyl-CoA <=> (S)-Methylmalonyl-CoA. ATP + Propanoyl-CoA + HCO3- <=> ADP + Orthophosphate + (S)-Methylmalonyl-CoA (R01859, EC 6.4.1.3). Catalysed by propionyl-CoA carboxylase alpha subunit: PCCA (117665876); propionyl-CoA carboxylase beta subunit: PCCB (117678503).
  (S)-Methylmalonyl-CoA <=> (R)-Methylmalonyl-CoA. (R)-Methylmalonyl-CoA <=> (S)-Methylmalonyl-CoA (R02765, EC 5.1.99.1). Catalysed by methylmalonyl-CoA/ethylmalonyl-CoA epimerase: MCEE (117660988).
  (R)-Methylmalonyl-CoA <=> Succinyl-CoA (R00833, EC 5.4.99.2). Catalysed by methylmalonyl-CoA mutase: MMUT (117671101).
  Succinate <=> Fumarate. Quinone + Succinate <=> Hydroquinone + Fumarate (R02164, EC 1.3.5.1). Catalysed by succinate dehydrogenase (ubiquinone) flavoprotein subunit: SDHA (117664904); succinate dehydrogenase (ubiquinone) iron-sulfur subunit: SDHB (117654722); succinate dehydrogenase (ubiquinone) cytochrome b560 subunit: SDHC (117659983); succinate dehydrogenase (ubiquinone) membrane anchor subunit: SDHD (117670240).
  Fumarate <=> (S)-Malate. (S)-Malate <=> Fumarate + H2O (R01082, EC 4.2.1.2). Catalysed by fumarate hydratase, class II: FH (117664908).
  Crotonoyl-CoA <=> (S)-3-Hydroxybutanoyl-CoA. (S)-3-Hydroxybutanoyl-CoA <=> Crotonoyl-CoA + H2O (R03026, EC 4.2.1.17). Catalysed by enoyl-CoA hydratase: ECHS1; enoyl-CoA hydratase / 3-hydroxyacyl-CoA dehydrogenase / 3,2-trans-enoyl-CoA isomerase: EHHADH; enoyl-CoA hydratase / long-chain 3-hydroxyacyl-CoA dehydrogenase: HADHA.
  (S)-3-Hydroxybutanoyl-CoA <=> Acetoacetyl-CoA. (S)-3-Hydroxybutanoyl-CoA + NAD+ <=> Acetoacetyl-CoA + NADH + H+ (R01975, EC 1.1.1.35). Catalysed by 3-hydroxyacyl-CoA dehydrogenase: HADH (117679922); enoyl-CoA hydratase / 3-hydroxyacyl-CoA dehydrogenase / 3,2-trans-enoyl-CoA isomerase: EHHADH.
  Acetoacetyl-CoA <=> Acetyl-CoA. 2 Acetyl-CoA <=> CoA + Acetoacetyl-CoA (R00238, EC 2.3.1.9). Catalysed by acetyl-CoA C-acetyltransferase: 117656412, ACAT1 (117661085), ACAT2 (117671379).
  Pyruvate <=> Oxaloacetate. ATP + Pyruvate + HCO3- <=> ADP + Orthophosphate + Oxaloacetate (R00344, EC 6.4.1.1). Catalysed by pyruvate carboxylase: PC (117671197).
  Oxaloacetate <=> (S)-Malate. (S)-Malate + NAD+ <=> Oxaloacetate + NADH + H+ (R00342, EC 1.1.1.37). Catalysed by malate dehydrogenase: MDH1 (117674460); malate dehydrogenase: MDH2 (117667780).
  2-Oxoglutarate <=> Isocitrate. Isocitrate + NADP+ <=> 2-Oxoglutarate + CO2 + NADPH + H+ (R00267, EC 1.1.1.42). Catalysed by isocitrate dehydrogenase: IDH1 (117674092), IDH2 (117676215).
  Isocitrate <=> cis-Aconitate. Isocitrate <=> cis-Aconitate + H2O (R01900, EC 4.2.1.3). Catalysed by aconitate hydratase: ACO2 (117655828), ACO1 (117661562).
  cis-Aconitate <=> Citrate. Citrate <=> cis-Aconitate + H2O (R01325, EC 4.2.1.3). Catalysed by aconitate hydratase: ACO2, ACO1.
  Citrate <=> Acetyl-CoA. ATP + Citrate + CoA <=> ADP + Orthophosphate + Acetyl-CoA + Oxaloacetate (R00352, EC 2.3.3.8). Catalysed by ATP citrate (pro-S)-lyase: ACLY (117664713).
  (2S)-Ethylmalonyl-CoA <=> (2R)-Ethylmalonyl-CoA (R09979, EC 5.1.99.1). Catalysed by methylmalonyl-CoA/ethylmalonyl-CoA epimerase: MCEE.
  Oxaloacetate + Acetyl-CoA <=> Citrate. Citrate + CoA <=> Acetyl-CoA + H2O + Oxaloacetate (R00351, EC 2.3.3.1). Catalysed by citrate synthase: CS (117662762).
  Isocitrate <=> Oxalosuccinate. Isocitrate + NADP+ <=> Oxalosuccinate + NADPH + H+ (R01899, EC 1.1.1.42). Catalysed by isocitrate dehydrogenase: IDH1, IDH2.
  Oxalosuccinate <=> 2-Oxoglutarate. Oxalosuccinate <=> 2-Oxoglutarate + CO2 (R00268, EC 1.1.1.42). Catalysed by isocitrate dehydrogenase: IDH1, IDH2.
  2-Oxoglutarate <=> L-Glutamate. L-Glutamate + NADP+ + H2O <=> 2-Oxoglutarate + Ammonia + NADPH + H+ (R00248, EC 1.4.1.3). Catalysed by glutamate dehydrogenase (NAD(P)+): GLUD1 (117676133), 117680171.
  Glutaryl-CoA <=> Crotonoyl-CoA. Glutaryl-CoA + Electron-transferring flavoprotein <=> Crotonoyl-CoA + Reduced electron-transferring flavoprotein + CO2 (R02488, EC 1.3.8.6). Catalysed by glutaryl-CoA dehydrogenase: GCDH (117675624).
  Glycine <=> L-Serine. 5,10-Methylenetetrahydrofolate + Glycine + H2O <=> Tetrahydrofolate + L-Serine (R00945, EC 2.1.2.1). Catalysed by glycine hydroxymethyltransferase: SHMT2 (117666528), SHMT1 (117679512).
  L-Serine <=> Hydroxypyruvate. L-Serine + Glyoxylate <=> Hydroxypyruvate + Glycine (R00588, EC 2.6.1.45). Catalysed by alanine-glyoxylate transaminase / serine-glyoxylate transaminase / serine-pyruvate transaminase: AGXT (117678511).
  Hydroxypyruvate <=> D-Glycerate. D-Glycerate + NAD+ <=> Hydroxypyruvate + NADH + H+ (R01388, EC 1.1.1.81). Catalysed by glyoxylate/hydroxypyruvate reductase: GRHPR (117661686).
  D-Glycerate <=> 2-Phospho-D-glycerate. D-Glycerate + ATP <=> 2-Phospho-D-glycerate + ADP (R08572, EC 2.7.1.165). Catalysed by glycerate 2-kinase: GLYCTK (117678424).
  2-Phospho-D-glycerate <=> Phosphoenolpyruvate. 2-Phospho-D-glycerate <=> Phosphoenolpyruvate + H2O (R00658, EC 4.2.1.11). Catalysed by enolase 1/2/3: ENO2 (117661823), ENO1 (117670887), ENO3 (117673462).
  5-Carboxy-2-pentenoyl-CoA <=> (3S)-3-Hydroxyadipyl-CoA. 5-Carboxy-2-pentenoyl-CoA + H2O <=> (3S)-3-Hydroxyadipyl-CoA (R06942, EC 4.2.1.17). Catalysed by enoyl-CoA hydratase: ECHS1; enoyl-CoA hydratase / 3-hydroxyacyl-CoA dehydrogenase / 3,2-trans-enoyl-CoA isomerase: EHHADH; enoyl-CoA hydratase / long-chain 3-hydroxyacyl-CoA dehydrogenase: HADHA.
  (3S)-3-Hydroxyadipyl-CoA <=> 3-Oxoadipyl-CoA. (3S)-3-Hydroxyadipyl-CoA + NAD+ <=> 3-Oxoadipyl-CoA + NADH + H+ (R06941, EC 1.1.1.35). Catalysed by 3-hydroxyacyl-CoA dehydrogenase: HADH; enoyl-CoA hydratase / 3-hydroxyacyl-CoA dehydrogenase / 3,2-trans-enoyl-CoA isomerase: EHHADH.
  Oxaloacetate <=> L-Aspartate. L-Aspartate + 2-Oxoglutarate <=> Oxaloacetate + L-Glutamate (R00355, EC 2.6.1.1). Catalysed by aspartate aminotransferase, cytoplasmic: GOT1L1 (117676958), GOT1 (117678579); aspartate aminotransferase, mitochondrial: GOT2 (117670458).
  Pyruvate <=> L-Alanine. L-Alanine + 2-Oxoglutarate <=> Pyruvate + L-Glutamate (R00258, EC 2.6.1.2). Catalysed by alanine transaminase: GPT (117666946), GPT2 (117670917).
  Acetate <=> Acetyl-CoA. ATP + Acetate + CoA <=> AMP + Diphosphate + Acetyl-CoA (R00235, EC 6.2.1.1). Catalysed by acetyl-CoA synthetase: ACSS2 (117663697), 117665817, ACSS1 (117671538).
  Formate + Tetrahydrofolate <=> 10-Formyltetrahydrofolate. Tetrahydrofolate + Formate + ATP <=> ADP + Orthophosphate + 10-Formyltetrahydrofolate (R00943, EC 6.3.4.3). Catalysed by methylenetetrahydrofolate dehydrogenase (NADP+) / methenyltetrahydrofolate cyclohydrolase / formyltetrahydrofolate synthetase: MTHFD1 (117675173).
  10-Formyltetrahydrofolate <=> 5,10-Methenyltetrahydrofolate. 5,10-Methenyltetrahydrofolate + H2O <=> 10-Formyltetrahydrofolate + H+ (R01655, EC 3.5.4.9). Catalysed by methylenetetrahydrofolate dehydrogenase (NADP+) / methenyltetrahydrofolate cyclohydrolase / formyltetrahydrofolate synthetase: MTHFD1.
  5,10-Methenyltetrahydrofolate <=> 5,10-Methylenetetrahydrofolate. 5,10-Methylenetetrahydrofolate + NADP+ <=> 5,10-Methenyltetrahydrofolate + NADPH (R01220, EC 1.5.1.5). Catalysed by methylenetetrahydrofolate dehydrogenase (NADP+) / methenyltetrahydrofolate cyclohydrolase / formyltetrahydrofolate synthetase: MTHFD1.
  (2R)-3-Sulfolactate <=> 3-Sulfopyruvate. (2R)-3-Sulfolactate + NAD+ <=> 3-Sulfopyruvate + NADH + H+ (R07136, EC 1.1.1.37). Catalysed by malate dehydrogenase: MDH1; malate dehydrogenase: MDH2.
  3-Oxopropanoate <=> Acetyl-CoA. 3-Oxopropanoate + CoA + NAD+ <=> Acetyl-CoA + CO2 + NADH + H+ (R00705, EC 1.2.1.18, 1.2.1.27). Catalysed by malonate-semialdehyde dehydrogenase (acetylating) / methylmalonate-semialdehyde dehydrogenase: ALDH6A1 (117665808).
  3-Oxopropanoate <=> Acetyl-CoA. 3-Oxopropanoate + CoA + NADP+ <=> Acetyl-CoA + CO2 + NADPH + H+ (R00706, EC 1.2.1.18). Catalysed by malonate-semialdehyde dehydrogenase (acetylating) / methylmalonate-semialdehyde dehydrogenase: ALDH6A1.
  Glycerone <=> Glycerone phosphate. ATP + Glycerone <=> ADP + Glycerone phosphate (R01011, EC 2.7.1.29). Catalysed by triose/dihydroxyacetone kinase / FAD-AMP lyase (cyclizing): TKFC (117667048).
  D-Fructose 6-phosphate <=> D-Fructose 1,6-bisphosphate. ATP + D-Fructose 6-phosphate <=> ADP + D-Fructose 1,6-bisphosphate (R00756, EC 2.7.1.11). Catalysed by 6-phosphofructokinase 1: PFKP (117655019), PFKM (117666494), PFKL (117678480).
  (S)-Malate <=> Pyruvate + CO2. (S)-Malate + NADP+ <=> Pyruvate + CO2 + NADPH + H+ (R00216, EC 1.1.1.40). Catalysed by malate dehydrogenase (oxaloacetate-decarboxylating)(NADP+): ME3 (117659143), ME1 (117660721).
  Sulfate <=> Adenylyl sulfate. ATP + Sulfate <=> Diphosphate + Adenylyl sulfate (R00529, EC 2.7.7.4). Catalysed by 3'-phosphoadenosine 5'-phosphosulfate synthase: PAPSS2 (117670639), PAPSS1 (117679918).
  Adenylyl sulfate <=> 3'-Phosphoadenylyl sulfate. ATP + Adenylyl sulfate <=> ADP + 3'-Phosphoadenylyl sulfate (R00509, EC 2.7.1.25). Catalysed by 3'-phosphoadenosine 5'-phosphosulfate synthase: PAPSS2, PAPSS1.
  Acetaldehyde <=> Acetate. Acetaldehyde + NAD+ + H2O <=> Acetate + NADH + H+ (R00710, EC 1.2.1.3). Catalysed by aldehyde dehydrogenase (NAD+): ALDH3A2 (117659953), ALDH16A1 (117669109), ALDH2 (117672251), 132708983; aldehyde dehydrogenase family 9 member A1: ALDH9A1 (117661250); aldehyde dehydrogenase family 7 member A1: ALDH7A1 (117661316).
  Acetaldehyde <=> Acetate. Acetaldehyde + NADP+ + H2O <=> Acetate + NADPH + H+ (R00711, EC 1.2.1.5). Catalysed by aldehyde dehydrogenase (NAD(P)+): ALDH3B1 (117675239), 117675330.
  Ethylene oxide <=> Ethylene glycol. Ethylene oxide + H2O <=> Ethylene glycol (R05842, EC 3.3.2.10). Catalysed by soluble epoxide hydrolase / lipid-phosphate phosphatase: EPHX2 (117667686).
  Glycolate <=> Glyoxylate. Glycolate + NADP+ <=> Glyoxylate + NADPH + H+ (R00465, EC 1.1.1.79). Catalysed by glyoxylate/hydroxypyruvate reductase: GRHPR.
  Glycolate <=> Glyoxylate. Glycolate + Oxygen <=> Glyoxylate + Hydrogen peroxide (R00475, EC 1.1.3.15). Catalysed by (S)-2-hydroxy-acid oxidase: HAO2 (117661843), HAO1 (117674361).
  Succinate <=> Succinyl-CoA. ITP + Succinate + CoA <=> IDP + Orthophosphate + Succinyl-CoA (R00727, EC 6.2.1.4). Catalysed by succinyl-CoA synthetase alpha subunit: 117673654, SUCLG1 (132710578); succinyl-CoA synthetase beta subunit: 117669227, 117669230, SUCLG2 (117679017).
  Fumarate + Acetoacetate <=> 4-Fumarylacetoacetate. Acetoacetate + Fumarate <=> 4-Fumarylacetoacetate + H2O (R01364, EC 3.7.1.2). Catalysed by fumarylacetoacetase: FAH (117667815).
  Pyruvate <=> Phosphoenolpyruvate. ATP + Pyruvate <=> ADP + Phosphoenolpyruvate (R00200, EC 2.7.1.40). Catalysed by pyruvate kinase: PKM (117674579).
  Pyruvate <=> Acetyl-CoA. Pyruvate + CoA + NAD+ <=> Acetyl-CoA + CO2 + NADH + H+ (R00209, EC 1.2.1.104). Catalysed by pyruvate dehydrogenase E1 component subunit beta: PDHB (117660658); pyruvate dehydrogenase E2 component (dihydrolipoyllysine-residue acetyltransferase): DLAT (117670242).
  Succinate semialdehyde <=> Succinate. Succinate semialdehyde + NAD+ + H2O <=> Succinate + NADH + H+ (R00713, EC 1.2.1.24). Catalysed by succinate-semialdehyde dehydrogenase: ALDH5A1 (117672546).
  Oxaloacetate <=> Phosphoenolpyruvate. GTP + Oxaloacetate <=> GDP + Phosphoenolpyruvate + CO2 (R00431, EC 4.1.1.32). Catalysed by phosphoenolpyruvate carboxykinase (GTP): PCK2 (117657270), PCK1 (117674867).
  Oxaloacetate <=> Phosphoenolpyruvate. ITP + Oxaloacetate <=> IDP + Phosphoenolpyruvate + CO2 (R00726, EC 4.1.1.32). Catalysed by phosphoenolpyruvate carboxykinase (GTP): PCK2, PCK1.
  L-Glutamate <=> 2-Oxoglutarate. L-Glutamate + NAD+ + H2O <=> 2-Oxoglutarate + Ammonia + NADH + H+ (R00243, EC 1.4.1.3). Catalysed by glutamate dehydrogenase (NAD(P)+): GLUD1, 117680171.
  2-Oxoglutarate <=> Succinyl-CoA. 2-Oxoglutarate + CoA + NAD+ <=> Succinyl-CoA + CO2 + NADH + H+ (R08549, EC 1.2.1.105). Catalysed by 2-oxoglutarate dehydrogenase E1 component: OGDHL (117675785), OGDH (117677039); 2-oxoglutarate dehydrogenase E2 component (dihydrolipoamide succinyltransferase): DLST (117665827).
  L-Glutamate <=> 4-Aminobutanoate. L-Glutamate <=> 4-Aminobutanoate + CO2 (R00261, EC 4.1.1.15). Catalysed by glutamate decarboxylase: GAD2 (117655224), 117662493, GAD1 (117671343).
  4-Aminobutanoate <=> Succinate semialdehyde. 4-Aminobutanoate + 2-Oxoglutarate <=> Succinate semialdehyde + L-Glutamate (R01648, EC 2.6.1.19). Catalysed by 4-aminobutyrate aminotransferase / (S)-3-amino-2-methylpropionate transaminase: 117667285, ABAT (132712223).
  L-Glutamate <=> L-Glutamyl-tRNA(Glu). tRNA(Glu) + L-Glutamate + ATP <=> L-Glutamyl-tRNA(Glu) + Diphosphate + AMP (R05578, EC 6.1.1.17). Catalysed by glutamyl-tRNA synthetase: EARS2 (117667330); bifunctional glutamyl/prolyl-tRNA synthetase: EPRS1 (117671725).
  5-Aminolevulinate <=> Porphobilinogen. 2 5-Aminolevulinate <=> Porphobilinogen + 2 H2O (R00036, EC 4.2.1.24). Catalysed by porphobilinogen synthase: ALAD (117676663).
  Porphobilinogen <=> Hydroxymethylbilane. 4 Porphobilinogen + H2O <=> Hydroxymethylbilane + 4 Ammonia (R00084, EC 2.5.1.61). Catalysed by hydroxymethylbilane synthase: HMBS (117670207).
  Hydroxymethylbilane <=> Uroporphyrinogen III. Hydroxymethylbilane <=> Uroporphyrinogen III + H2O (R03165, EC 4.2.1.75). Catalysed by uroporphyrinogen-III synthase: UROS (117676720).
  Isocitrate <=> 2-Oxoglutarate. Isocitrate + NAD+ <=> 2-Oxoglutarate + CO2 + NADH + H+ (R00709, EC 1.1.1.41). Catalysed by isocitrate dehydrogenase (NAD+): IDH3A (117661002), IDH3B (117670718), IDH3G (117675481).
  3-Phospho-D-glycerate <=> 3-Phosphonooxypyruvate. 3-Phospho-D-glycerate + NAD+ <=> 3-Phosphonooxypyruvate + NADH + H+ (R01513, EC 1.1.1.95). Catalysed by D-3-phosphoglycerate dehydrogenase / 2-oxoglutarate reductase: PHGDH (117661263).
  D-Ribose 5-phosphate <=> 5-Phospho-alpha-D-ribose 1-diphosphate. ATP + D-Ribose 5-phosphate <=> AMP + 5-Phospho-alpha-D-ribose 1-diphosphate (R01049, EC 2.7.6.1). Catalysed by ribose-phosphate pyrophosphokinase: PRPS2 (117676124), PRPS1 (117679663).
  L-2-Aminoadipate 6-semialdehyde <=> L-2-Aminoadipate. L-2-Aminoadipate 6-semialdehyde + NAD+ + H2O <=> L-2-Aminoadipate + NADH + H+ (R03102, EC 1.2.1.31). Catalysed by aldehyde dehydrogenase family 7 member A1: ALDH7A1.
  L-2-Aminoadipate 6-semialdehyde <=> L-2-Aminoadipate. L-2-Aminoadipate 6-semialdehyde + NADP+ + H2O <=> L-2-Aminoadipate + NADPH + H+ (R03103, EC 1.2.1.31). Catalysed by aldehyde dehydrogenase family 7 member A1: ALDH7A1.
  L-Serine <=> 5,10-Methylenetetrahydromethanopterin. L-Serine + 5,6,7,8-Tetrahydromethanopterin <=> 5,10-Methylenetetrahydromethanopterin + Glycine + H2O (R09099, EC 2.1.2.1). Catalysed by glycine hydroxymethyltransferase: SHMT2, SHMT1.
  2-Phospho-D-glycerate <=> 3-Phospho-D-glycerate (R01518, EC 5.4.2.11). Catalysed by 2,3-bisphosphoglycerate-dependent phosphoglycerate mutase: PGAM2 (117677044), PGAM1 (117678602); bisphosphoglycerate/phosphoglycerate mutase: BPGM (117655757).
  alpha-D-Glucose 6-phosphate <=> beta-D-Fructose 6-phosphate (R02740, EC 5.3.1.9). Catalysed by glucose-6-phosphate isomerase: GPI.
  4-Maleylacetoacetate <=> 4-Fumarylacetoacetate (R03181, EC 5.2.1.2). Catalysed by maleylacetoacetate isomerase: GSTZ1 (117665861).
  3-Fumarylpyruvate <=> Fumarate + Pyruvate. 3-Fumarylpyruvate + H2O <=> Fumarate + Pyruvate (R01085, EC 3.7.1.5). Catalysed by acylpyruvate hydrolase: FAHD1 (117667292), 132712227.
  Gentisate aldehyde <=> 2,5-Dihydroxybenzoate. 2,5-Dihydroxybenzoate + Hydrogen peroxide <=> Gentisate aldehyde + Oxygen + H2O (R02657, EC 1.2.3.1). Catalysed by aldehyde oxidase: AOX1 (117673209).
  S-(Hydroxymethyl)glutathione <=> S-Formylglutathione. S-(Hydroxymethyl)glutathione + NAD+ <=> S-Formylglutathione + NADH + H+ (R06983, EC 1.1.1.284). Catalysed by S-(hydroxymethyl)glutathione dehydrogenase / alcohol dehydrogenase: 117678974.
  S-Formylglutathione <=> Formate. S-Formylglutathione + H2O <=> Formate + Glutathione (R00527, EC 3.1.2.12). Catalysed by S-formylglutathione hydrolase: ESD (117674309).
  5-Methyltetrahydrofolate <=> 5,10-Methylenetetrahydrofolate. 5-Methyltetrahydrofolate + NADP+ <=> 5,10-Methylenetetrahydrofolate + NADPH + H+ (R01224, EC 1.5.1.53). Catalysed by methylenetetrahydrofolate reductase (NADPH): MTHFR (117659694).
  D-Gluconic acid <=> 6-Phospho-D-gluconate. ATP + D-Gluconic acid <=> ADP + 6-Phospho-D-gluconate (R01737, EC 2.7.1.12). Catalysed by gluconokinase: IDNK (117661405).
  Xanthine <=> Urate. Xanthine + NAD+ + H2O <=> Urate + NADH + H+ (R02103, EC 1.17.1.4). Catalysed by xanthine dehydrogenase/oxidase: XDH (117671370).
  Urate <=> 5-Hydroxyisourate. Urate + Oxygen + H2O <=> 5-Hydroxyisourate + Hydrogen peroxide (R02106, EC 1.7.3.3). Catalysed by urate oxidase: 117677350.
  Ammonia <=> L-Glutamine. ATP + L-Glutamate + Ammonia <=> ADP + Orthophosphate + L-Glutamine (R00253, EC 6.3.1.2). Catalysed by glutamine synthetase: GLUL (117661133), 117670269.
  1,3,7-Trimethyluric acid <=> 3,6,8-Trimethylallantoin. 1,3,7-Trimethyluric acid + Oxygen + 2 H2O <=> 3,6,8-Trimethylallantoin + CO2 + Hydrogen peroxide (R07981, EC 1.7.3.3). Catalysed by urate oxidase: 117677350.
  3'-Phosphoadenylyl sulfate <=> Adenylyl sulfate. 3'-Phosphoadenylyl sulfate + H2O <=> Adenylyl sulfate + Orthophosphate (R00508, EC 3.1.3.7). Catalysed by 3'(2'), 5'-bisphosphate nucleotidase: BPNT1 (117671728); Golgi-resident PAP phosphatase: BPNT2 (117673243).
  Sulfite <=> Sulfate. Sulfite + Oxygen + H2O <=> Sulfate + Hydrogen peroxide (R00533, EC 1.8.3.1). Catalysed by sulfite oxidase: SUOX (117662883).
  Hydrogen sulfide <=> S-Sulfanylglutathione. Hydrogen sulfide + Glutathione + Quinone <=> S-Sulfanylglutathione + Hydroquinone (R11929, EC 1.8.5.8). Catalysed by eukaryotic sulfide quinone oxidoreductase: SQOR (117675728).
  S-Sulfanylglutathione <=> Sulfite. S-Sulfanylglutathione + Oxygen + H2O <=> Glutathione + Sulfite (R08678, EC 1.13.11.18). Catalysed by sulfur dioxygenase: ETHE1 (117677637).
  Methanethiol <=> Hydrogen sulfide. Methanethiol + Oxygen + H2O <=> Hydrogen sulfide + Formaldehyde + Hydrogen peroxide (R01851, EC 1.8.3.4). Catalysed by methanethiol oxidase: 117670065, 117670145, 117670147, 117670148.
  Thiosulfate <=> Sulfite. Thiosulfate + Cyanide ion <=> Sulfite + Thiocyanate (R01931, EC 2.8.1.1). Catalysed by thiosulfate/3-mercaptopyruvate sulfurtransferase: MPST (117655906), TST (117655907).
  Carbamoyl phosphate <=> Ammonia + CO2. 2 ATP + Ammonia + CO2 + H2O <=> 2 ADP + Orthophosphate + Carbamoyl phosphate (R00149, EC 6.3.4.16). Catalysed by carbamoyl-phosphate synthase (ammonia): CPS1 (117674372).
  D-Glucose 1-phosphate <=> UDP-glucose. UTP + D-Glucose 1-phosphate <=> Diphosphate + UDP-glucose (R00289, EC 2.7.7.9). Catalysed by UTP--glucose-1-phosphate uridylyltransferase: UGP2 (117674459).
  UDP-glucose <=> UDP-glucuronate. UDP-glucose + H2O + 2 NAD+ <=> UDP-glucuronate + 2 NADH + 2 H+ (R00286, EC 1.1.1.22). Catalysed by UDPglucose 6-dehydrogenase: UGDH (117669978).
  O-Phospho-L-serine <=> L-Serine. O-Phospho-L-serine + H2O <=> L-Serine + Orthophosphate (R00582, EC 3.1.3.3). Catalysed by phosphoserine phosphatase: PSPH (117667541).
  Ethanol <=> Acetaldehyde. Ethanol + NADP+ <=> Acetaldehyde + NADPH + H+ (R00746, EC 1.1.1.2). Catalysed by alcohol dehydrogenase (NADP+): AKR1A1 (117664127).
  Ethanol <=> Acetaldehyde. Ethanol + NAD+ <=> Acetaldehyde + NADH + H+ (R00754, EC 1.1.1.1). Catalysed by S-(hydroxymethyl)glutathione dehydrogenase / alcohol dehydrogenase: 117678974.
  D-Fructose <=> D-Fructose 1-phosphate. ATP + D-Fructose <=> ADP + D-Fructose 1-phosphate (R00866, EC 2.7.1.3). Catalysed by ketohexokinase: KHK (117667637).
  D-Fructose 1-phosphate <=> Glycerone phosphate. D-Fructose 1-phosphate <=> Glycerone phosphate + D-Glyceraldehyde (R02568, EC 4.1.2.13). Catalysed by fructose-bisphosphate aldolase, class I: ALDOB, ALDOA, ALDOC.
  alpha-D-Glucose <=> beta-D-Glucose (R01602, EC 5.1.3.3). Catalysed by aldose 1-epimerase: GALM (117671553).
  D-Glucono-1,5-lactone <=> D-Gluconic acid. D-Glucono-1,5-lactone + H2O <=> D-Gluconic acid (R01519, EC 3.1.1.17). Catalysed by gluconolactonase: RGN (117673778).
  beta-D-Glucose <=> beta-D-Glucose 6-phosphate. ATP + beta-D-Glucose <=> ADP + beta-D-Glucose 6-phosphate (R01600, EC 2.7.1.1, 2.7.1.2). Catalysed by hexokinase: 117673332, 117677991, 117677992, HK3 (117680017); glucokinase: GCK (117677051).
  beta-D-Glucose <=> beta-D-Glucose 6-phosphate. beta-D-Glucose + ADP <=> beta-D-Glucose 6-phosphate + AMP (R09086, EC 2.7.1.147). Catalysed by ADP-dependent glucokinase: ADPGK (117674542).
  alpha-D-Glucose <=> alpha-D-Glucose 6-phosphate. ATP + alpha-D-Glucose <=> ADP + alpha-D-Glucose 6-phosphate (R01786, EC 2.7.1.1, 2.7.1.2). Catalysed by hexokinase: 117673332, 117677991, 117677992, HK3; glucokinase: GCK.
  alpha-D-Glucose <=> alpha-D-Glucose 6-phosphate. alpha-D-Glucose + ADP <=> alpha-D-Glucose 6-phosphate + AMP (R09085, EC 2.7.1.147). Catalysed by ADP-dependent glucokinase: ADPGK.
  D-Glucose 1-phosphate <=> alpha-D-Glucose 6-phosphate (R00959, EC 5.4.2.2). Catalysed by phosphoglucomutase: PGM1 (117664320); phosphoglucomutase / phosphopentomutase: PGM2 (117680042).
  Butanoyl-CoA <=> Crotonoyl-CoA. Butanoyl-CoA + FAD <=> FADH2 + Crotonoyl-CoA (R01175, EC 1.3.8.1). Catalysed by butyryl-CoA dehydrogenase: ACADS (117677913).
  Benzoyl phosphate <=> Benzoate. Benzoyl phosphate + H2O <=> Benzoate + Orthophosphate (R01421, EC 3.6.1.7). Catalysed by acylphosphatase: ACYP1 (117665833), 117669721, ACYP2 (117671508).
  Pyridoxal <=> 4-Pyridoxate. Pyridoxal + Oxygen + H2O <=> 4-Pyridoxate + Hydrogen peroxide (R01709, EC 1.2.3.1). Catalysed by aldehyde oxidase: AOX1.
  Pyridoxamine <=> Pyridoxal. Pyridoxamine + H2O + Oxygen <=> Pyridoxal + Ammonia + Hydrogen peroxide (R01710, EC 1.4.3.5). Catalysed by pyridoxamine 5'-phosphate oxidase: PNPO (117664567).
  Pyridoxine <=> Pyridoxal. Pyridoxine + Oxygen <=> Pyridoxal + Hydrogen peroxide (R01711, EC 1.4.3.5). Catalysed by pyridoxamine 5'-phosphate oxidase: PNPO.
  (S)-Lactate <=> Pyruvate. (S)-Lactate + NAD+ <=> Pyruvate + NADH + H+ (R00703, EC 1.1.1.27). Catalysed by L-lactate dehydrogenase: 117665261, LDHB (117679857).
  epsilon-Caprolactone <=> 6-Hydroxyhexanoic acid. epsilon-Caprolactone + H2O <=> 6-Hydroxyhexanoic acid (R03751, EC 3.1.1.17). Catalysed by gluconolactonase: RGN.
  6-Hydroxyhexanoic acid <=> Adipate semialdehyde. 6-Hydroxyhexanoic acid + NADP+ <=> Adipate semialdehyde + NADPH + H+ (R05231, EC 1.1.1.2). Catalysed by alcohol dehydrogenase (NADP+): AKR1A1.
  3-Hydroxy-3-(4-methylpent-3-en-1-yl)glutaryl-CoA <=> 7-Methyl-3-oxo-6-octenoyl-CoA. 3-Hydroxy-3-(4-methylpent-3-en-1-yl)glutaryl-CoA <=> 7-Methyl-3-oxo-6-octenoyl-CoA + Acetate (R08090, EC 4.1.3.4). Catalysed by hydroxymethylglutaryl-CoA lyase: HMGCL (117663350), HMGCLL1 (117676895).
  3-Hydroxy-5-methylhex-4-enoyl-CoA <=> 5-Methyl-3-oxo-4-hexenoyl-CoA. 3-Hydroxy-5-methylhex-4-enoyl-CoA + NAD+ <=> 5-Methyl-3-oxo-4-hexenoyl-CoA + NADH + H+ (R08094, EC 1.1.1.35). Catalysed by 3-hydroxyacyl-CoA dehydrogenase: HADH.
  O-Phospho-L-serine <=> 3-Phosphonooxypyruvate. O-Phospho-L-serine + 2-Oxoglutarate <=> 3-Phosphonooxypyruvate + L-Glutamate (R04173, EC 2.6.1.52). Catalysed by phosphoserine aminotransferase: PSAT1 (117661415).
  Protoanemonin <=> cis-Acetylacrylate. Protoanemonin + H2O <=> cis-Acetylacrylate (R05510, EC 3.1.1.45). Catalysed by carboxymethylenebutenolidase: 117662437, 117662505.
  cis-4-Carboxymethylenebut-2-en-4-olide <=> 2-Maleylacetate. cis-4-Carboxymethylenebut-2-en-4-olide + H2O <=> 2-Maleylacetate (R03893, EC 3.1.1.45). Catalysed by carboxymethylenebutenolidase: 117662437, 117662505.
  Chloroacetaldehyde <=> Chloroacetic acid. Chloroacetaldehyde + NAD+ + H2O <=> Chloroacetic acid + NADH + H+ (R05286, EC 1.2.1.3). Catalysed by aldehyde dehydrogenase (NAD+): ALDH3A2, ALDH16A1, ALDH2, 132708983.
  trans-3-Chloro-2-propene-1-ol <=> trans-3-Chloroallyl aldehyde. trans-3-Chloro-2-propene-1-ol + NAD+ <=> trans-3-Chloroallyl aldehyde + NADH + H+ (R05233, EC 1.1.1.1). Catalysed by S-(hydroxymethyl)glutathione dehydrogenase / alcohol dehydrogenase: 117678974.
  trans-3-Chloroallyl aldehyde <=> trans-3-Chloroacrylic acid. trans-3-Chloroallyl aldehyde + H2O <=> trans-3-Chloroacrylic acid + 2 H+ (R05237, EC 1.2.1.3). Catalysed by aldehyde dehydrogenase (NAD+): ALDH3A2, ALDH16A1, ALDH2, 132708983.
  cis-3-Chloro-2-propene-1-ol <=> cis-3-Chloroallyl aldehyde. cis-3-Chloro-2-propene-1-ol + NAD+ <=> cis-3-Chloroallyl aldehyde + NADH + H+ (R05234, EC 1.1.1.1). Catalysed by S-(hydroxymethyl)glutathione dehydrogenase / alcohol dehydrogenase: 117678974.
  cis-3-Chloroallyl aldehyde <=> cis-3-Chloroacrylic acid. cis-3-Chloroallyl aldehyde + H2O <=> cis-3-Chloroacrylic acid + 2 H+ (R05238, EC 1.2.1.3). Catalysed by aldehyde dehydrogenase (NAD+): ALDH3A2, ALDH16A1, ALDH2, 132708983.
  Phenylacetaldehyde <=> Phenylacetic acid. Phenylacetaldehyde + NAD+ + H2O <=> Phenylacetic acid + NADH + H+ (R02536, EC 1.2.1.5). Catalysed by aldehyde dehydrogenase (NAD(P)+): ALDH3B1, 117675330.
  Phenylacetaldehyde <=> Phenylacetic acid. Phenylacetaldehyde + NADP+ + H2O <=> Phenylacetic acid + NADPH + H+ (R02537, EC 1.2.1.5). Catalysed by aldehyde dehydrogenase (NAD(P)+): ALDH3B1, 117675330.
  cis-2-Chloro-4-carboxymethylenebut-2-en-1,4-olide <=> 2-Chloromaleylacetate. cis-2-Chloro-4-carboxymethylenebut-2-en-1,4-olide + H2O <=> 2-Chloromaleylacetate (R05511, EC 3.1.1.45). Catalysed by carboxymethylenebutenolidase: 117662437, 117662505.
  trans-4-Carboxymethylenebut-2-en-4-olide <=> 2-Maleylacetate. trans-4-Carboxymethylenebut-2-en-4-olide + H2O <=> 2-Maleylacetate (R06838, EC 3.1.1.45). Catalysed by carboxymethylenebutenolidase: 117662437, 117662505.
  2,5-Dichloro-carboxymethylenebut-2-en-4-olide <=> 2,5-Dichloro-4-oxohex-2-enedioate. 2,5-Dichloro-carboxymethylenebut-2-en-4-olide + H2O <=> 2,5-Dichloro-4-oxohex-2-enedioate (R06835, EC 3.1.1.45). Catalysed by carboxymethylenebutenolidase: 117662437, 117662505.
  1-Hydroxymethylnaphthalene <=> 1-Naphthaldehyde. 1-Hydroxymethylnaphthalene + NAD+ <=> 1-Naphthaldehyde + NADH + H+ (R06917, EC 1.1.1.1). Catalysed by S-(hydroxymethyl)glutathione dehydrogenase / alcohol dehydrogenase: 117678974.
  (2-Naphthyl)methanol <=> 2-Naphthaldehyde. (2-Naphthyl)methanol + NAD+ <=> 2-Naphthaldehyde + NADH + H+ (R06927, EC 1.1.1.1). Catalysed by S-(hydroxymethyl)glutathione dehydrogenase / alcohol dehydrogenase: 117678974.
  2,4-Diamino-6-nitrotoluene <=> 4-Acetamido-2-amino-6-nitrotoluene. 2,4-Diamino-6-nitrotoluene + Acetyl-CoA <=> 4-Acetamido-2-amino-6-nitrotoluene + CoA (R08036, EC 2.3.1.5). Catalysed by arylamine N-acetyltransferase: 117670905.
  Citronellyl-CoA <=> Geranoyl-CoA. Citronellyl-CoA + Acceptor <=> Geranoyl-CoA + Reduced acceptor (R08089, EC 1.3.99.-). Catalysed by citronellyl-CoA dehydrogenase: 117655082.
  5-Fluoromuconolactone <=> 2-Maleylacetate. 5-Fluoromuconolactone + H2O <=> 2-Maleylacetate + Hydrofluoric acid (R08120, EC 3.1.1.45). Catalysed by carboxymethylenebutenolidase: 117662437, 117662505.
  4-Fluoromuconolactone <=> 2-Maleylacetate. 4-Fluoromuconolactone + H2O <=> 2-Maleylacetate + Hydrofluoric acid (R08121, EC 3.1.1.45). Catalysed by carboxymethylenebutenolidase: 117662437, 117662505.
  L-Fucose <=> L-Fucono-1,5-lactone. L-Fucose + NAD+ <=> L-Fucono-1,5-lactone + NADH + H+ (R08926, EC 1.1.1.122). Catalysed by D-threo-aldose 1-dehydrogenase: HSD17B14 (117669105).
  L-Fuconate <=> 2-Dehydro-3-deoxy-L-fuconate. L-Fuconate <=> 2-Dehydro-3-deoxy-L-fuconate + H2O (R03688, EC 4.2.1.68). Catalysed by L-fuconate dehydratase: ENOSF1 (117672683).
  2,3,5-Trichlorodienelactone <=> 2,3,5-Trichloromaleylacetate. 2,3,5-Trichlorodienelactone + H2O <=> 2,3,5-Trichloromaleylacetate (R09136, EC 3.1.1.45). Catalysed by carboxymethylenebutenolidase: 117662437, 117662505.
  3-Chloro-2-methyldienelactone <=> 3-Chloro-2-methylmaleylacetate. 3-Chloro-2-methyldienelactone + H2O <=> 3-Chloro-2-methylmaleylacetate (R09220, EC 3.1.1.45). Catalysed by carboxymethylenebutenolidase: 117662437, 117662505.
  2-Chloro-5-methyl-cis-dienelactone <=> 2-Chloro-5-methylmaleylacetate. 2-Chloro-5-methyl-cis-dienelactone + H2O <=> 2-Chloro-5-methylmaleylacetate (R09222, EC 3.1.1.45). Catalysed by carboxymethylenebutenolidase: 117662437, 117662505.

Other genes on the map:
  AMACR (117680004): alpha-methylacyl-CoA racemase [K01796; EC 5.1.99.4]
  PDHX (117665461): dihydrolipoamide dehydrogenase-binding protein of pyruvate dehydrogenase complex [K13997]

Modules complete in this genome:
  Pentose phosphate pathway (Pentose phosphate cycle) (M00004)
  Pentose phosphate pathway, oxidative phase, glucose-6P => ribulose-5P (M00006)
  Pentose phosphate pathway, non-oxidative phase, fructose-6P => ribose-5P (M00007)
